Pichia pastoris genome-scale metabolic model (pkocabas80/iPichia2): Pyruvate Metabolism
Organism: Komagataella pastoris
23 reactions and 26 genes.

1. acetyl-CoA synthetase, EC 6.2.1.1
   coa + atp + acetate → acetyl-coa + diphosphate + amp  (peroxisome)
   Genes: COBRAProtein440

2. aldehyde dehydrogenase (acetylaldehyde, NADP), mitochondrial, EC 1.2.1.4
   h2o + nadp + acetaldehyde → 2 h+ + nadph + acetate  (mitochondria)
   Genes: COBRAProtein389 or COBRAProtein792 or COBRAProtein839 or COBRAProtein932

3. acetyl-CoA synthetase, EC 6.2.1.1
   atp + coa + acetate → diphosphate + amp + acetyl-coa  (mitochondria)
   Genes: COBRAProtein440

4. acetyl-CoA hydrolase, mitochondrial (irreversible), EC 3.1.2.1
   h2o + acetyl-coa → h+ + coa + acetate  (mitochondria)
   Genes: COBRAProtein622

5. homocitrate synthase, EC 2.3.3.14
   h2o + acetyl-coa + 2-oxoglutarate → h+ + coa + homocitrate  (mitochondria)
   Genes: COBRAProtein237 or COBRAProtein77

6. homocitrate synthase, EC 4.1.3.21
   h2o + 2-oxoglutarate + acetyl-coa → h+ + coa + homocitrate  (nucleus)
   Genes: COBRAProtein77

7. acetyl-CoA C-acetyltransferase, mitochondrial, EC 2.3.1.9
   coa + acetoacetyl-coa → 2 acetyl-coa  (peroxisome)

8. malic enzyme (NAD), EC 1.1.1.38
   nad+ + l-malate → co2 + nadh + pyruvate  (cytosol)
   Genes: COBRAProtein607

9. pyruvate decarboxylase (acetoin-forming)
   h+ + pyruvate + acetaldehyde → co2 + (r)-acetoin  (cytosol)
   Genes: COBRAProtein609

10. pyruvate decarboxylase, EC 4.1.1.1
   h+ + pyruvate → co2 + acetaldehyde  (cytosol)
   Genes: COBRAProtein609 or COBRAProtein94

11. aldehyde dehydrogenase (acetaldehyde, NADP), EC 1.2.1.4
   h2o + nadp + acetaldehyde → 2 h+ + nadph + acetate  (cytosol)
   Genes: COBRAProtein389 or COBRAProtein792 or COBRAProtein839 or COBRAProtein932

12. acetyl-CoA synthetase, EC 6.2.1.1
   atp + coa + acetate → diphosphate + amp + acetyl-coa  (cytosol)
   Genes: COBRAProtein657 or COBRAProtein440

13. acetyl-CoA hydrolase, EC 3.1.2.1
   h2o + acetyl-coa → h+ + coa + acetate  (cytosol)
   Genes: COBRAProtein622

14. aldehyde dehydrogenase (acetaldehyde, NAD), EC 1.2.1.3
   h2o + nad+ + acetaldehyde → 2 h+ + nadh + acetate  (cytosol)
   Genes: COBRAProtein378

15. alcohol dehydrogenase (ethanol), EC 1.1.1.1
   nad+ + ethanol ⇌ h+ + nadh + acetaldehyde  (cytosol)
   Genes: COBRAProtein572 or COBRAProtein85 or COBRAProtein944

16. L-Lactate dehydrogenase, mitochondrial, EC 1.1.2.3
   2 ferricytochrome c + l-lactate → 2 h+ + pyruvate + 2 ferrocytochrome c  (mitochondria)
   Genes: COBRAProtein720 or COBRAProtein800

17. pyruvate dehydrogenase (lipoamide), EC 1.2.4.1
   h+ + thiamine diphosphate + pyruvate → co2 + 2-(alpha-hydroxyethyl)thiamine diphosphate  (mitochondria)
   Genes: COBRAProtein29 and COBRAProtein57 and COBRAProtein271 and COBRAProtein532 and COBRAProtein210

18. pyruvate dehydrogenase (lipoamide), EC 1.2.4.1
   2-(alpha-hydroxyethyl)thiamine diphosphate + lipoamide → h+ + thiamine diphosphate + [dihydrolipoyllysine-residue acetyltransferase] s-acetyldihydrolipoyllysine  (mitochondria)
   Genes: COBRAProtein29 and COBRAProtein57 and COBRAProtein271 and COBRAProtein532 and COBRAProtein210

19. pyruvate dehydrogenase (dihydrolipoamide) reversible, EC 2.3.1.12
   h+ + coa + [dihydrolipoyllysine-residue acetyltransferase] s-acetyldihydrolipoyllysine → acetyl-coa + dihydrolipoamide  (mitochondria)
   Genes: COBRAProtein29 and COBRAProtein57 and COBRAProtein271 and COBRAProtein532 and COBRAProtein210

20. aldehyde dehydrogenase (acetylaldehyde, NAD), mitochondrial, EC 1.2.1.3
   h2o + nad+ + acetaldehyde → 2 h+ + nadh + acetate  (mitochondria)
   Genes: COBRAProtein389 or COBRAProtein792 or COBRAProtein839 or COBRAProtein932

21. D-lactate dehydrogenase, mitochondrial, EC 1.1.2.3
   2 ferricytochrome c + d-lactate → 2 h+ + pyruvate + 2 ferrocytochrome c  (mitochondria)
   Genes: COBRAProtein720 or COBRAProtein800 or COBRAProtein836

22. L-Lactate dehydrogenase, cytosolic/mitochondrial, EC 1.1.2.3
   2 ferricytochrome c [mitochondria] + l-lactate [cytosol] → 2 h+ [cytosol] + 2 ferrocytochrome c [mitochondria] + pyruvate [cytosol]
   Genes: COBRAProtein836 or COBRAProtein885

23. alcohol dehydrogenase, reverse rxn (acetaldehyde -> ethanol), mitochondrial, EC 1.1.1.1
   h+ + nadh + acetaldehyde → nad+ + ethanol  (mitochondria)
   Genes: COBRAProtein382

Genes: COBRAProtein440, COBRAProtein389, COBRAProtein792, COBRAProtein839, COBRAProtein932, COBRAProtein77, COBRAProtein622, COBRAProtein609, COBRAProtein378, COBRAProtein607, COBRAProtein29, COBRAProtein57, COBRAProtein271, COBRAProtein532, COBRAProtein210, COBRAProtein720, COBRAProtein800, COBRAProtein657, COBRAProtein572, COBRAProtein85, COBRAProtein944, COBRAProtein836, COBRAProtein237, COBRAProtein94, COBRAProtein885, COBRAProtein382